GCA_000156175.1 (dienerlab/2026_strain_course): ethylene glycol biosynthesis (engineered)
Organism: an organism or community that the file does not name
5 reactions and 3 genes.

reaction | equation | compartment | EC | gene rule | PMID
Ethanol:NADP+ oxidoreductase | NADP + Ethanol ⇌ H+ + Acetaldehyde + NADPH | cytosol | 1.1.1.2 | GG692710_1_471 or GG692710_1_590 or GG692710_1_822 | -
Glycerol:NADP+ oxidoreductase | NADP + Glycerol ⇌ H+ + NADPH + D-Glyceraldehyde | cytosol | 1.1.1.2 | GG692710_1_471 or GG692710_1_590 or GG692710_1_822 | -
(R)-Mevalonate:NADP+ oxidoreductase | NADPH + Mevaldate → NADP + Mevalonic acid | cytosol | 1.1.1.2 | GG692710_1_471 or GG692710_1_590 or GG692710_1_822 | -
indole-3-ethanol:NADP+ oxidoreductase | NADP + Tryptophol ⇌ H+ + NADPH + Indoleacetaldehyde | cytosol | 1.1.1.2 | GG692710_1_471 or GG692710_1_590 or GG692710_1_822 | -
6-Hydroxyhexanoate:NADP+ oxidoreductase | NADP + 6-Hydroxyhexanoate ⇌ H+ + NADPH + 6-Oxohexanoate | cytosol | 1.1.1.2 | GG692710_1_471 or GG692710_1_590 or GG692710_1_822 | -